Fatty acid biosynthesis in Legionella pneumophila str. Corby
Subsystem of 400673.7 (emmamglass/PATHGENN), a genome-scale metabolic model of Legionella pneumophila str. Corby. It holds 39 reactions and 27 genes.
The model file names no subsystems; reactions are grouped by the subsystem or pathway that their identifiers have in BiGG, VMH, KEGG or MetaCyc, so a group may be only a fragment of its pathway.
Identifiers like fll:EI427_03530 are KEGG genes, often of other species, which seem to stand in for this genome's matching genes.

- R-3-hydroxypalmitoyl-acyl-carrierprotein- + NADP + 2 H+ <=> 3-oxohexadecanoyl-acp + NADPH in the cytosol. (3R)-3-Hydroxypalmitoyl-[acyl-carrier-protein]:NADP+ oxidoreductase (EC 1.1.1.100, 2.3.1.85, 2.3.1.86), encoded by fll:EI427_03530 or mesq:C7H62_0378 or lpn:lpg1395 or smul:SMUL_3179 or aalg:AREALGSMS7_02895 or lpc:LPC_1699 or mcw:A8L33_07750.
- Myristoyl-ACP + Malonyl-acyl-carrierprotein- <=> CO2 + 3-oxohexadecanoyl-acp + ACP in the cytosol. 3-oxoacyl-[acyl-carrier-protein] synthase (EC 2.3.1.179, 2.3.1.180, 2.3.1.41), encoded by lpn:lpg0102 or lph:LPV_1513 or lpc:LPC_2983 or lpc:LPC_1412 or fjo:Fjoh_4313 or lpc:LPC_2982.
- Butyryl-ACP + Malonyl-acyl-carrierprotein- <=> ACP + CO2 + 3-Oxohexanoyl-[acp] in the cytosol. 3-oxo-hexanoyl-[acyl-carrier protein] synthase (EC 2.3.1.179, 2.3.1.180, 2.3.1.41), encoded by lpn:lpg0102 or lph:LPV_1513 or lpc:LPC_2983 or lpc:LPC_1412 or fjo:Fjoh_4313 or lpc:LPC_2982.
- D-3-Hydroxyhexanoyl-[acp] + NADP <=> 3-Oxohexanoyl-[acp] + NADPH in the cytosol. 3-Hydroxyhexanoyl-[Acyl-Carrier Protein] Reductase (EC 1.1.1.100, 2.3.1.85, 2.3.1.86), encoded by fll:EI427_03530 or mesq:C7H62_0378 or lpn:lpg1395 or smul:SMUL_3179 or aalg:AREALGSMS7_02895 or lpc:LPC_1699 or mcw:A8L33_07750.
- Octanoyl-ACP + Malonyl-acyl-carrierprotein- <=> CO2 + 3-oxodecanoyl-acp + ACP in the cytosol. 3-oxo-decanoyl-[acyl-carrier protein] synthase (EC 2.3.1.179, 2.3.1.180, 2.3.1.41), encoded by lpn:lpg0102 or lph:LPV_1513 or lpc:LPC_2983 or lpc:LPC_1412 or fjo:Fjoh_4313 or lpc:LPC_2982.
- (R)-3-Hydroxydecanoyl-[acyl-carrier protein] + NADP <=> 3-oxodecanoyl-acp + NADPH + H+ in the cytosol. (3R)-3-Hydroxydecanoyl-[acyl-carrier-protein]:NADP+ oxidoreductase (EC 1.1.1.100, 2.3.1.85, 2.3.1.86), encoded by fll:EI427_03530 or mesq:C7H62_0378 or lpn:lpg1395 or smul:SMUL_3179 or aalg:AREALGSMS7_02895 or lpc:LPC_1699 or mcw:A8L33_07750.
- Dodecanoyl-ACP + Malonyl-acyl-carrierprotein- <=> CO2 + 3-oxotetradecanoyl-acp + ACP in the cytosol. Beta-Ketoacyl-Acp Synthetase (EC 2.3.1.179, 2.3.1.180, 2.3.1.41), encoded by lpn:lpg0102 or lph:LPV_1513 or lpc:LPC_2983 or lpc:LPC_1412 or fjo:Fjoh_4313 or lpc:LPC_2982.
- HMA + NADP <=> 3-oxotetradecanoyl-acp + NADPH in the cytosol. 3-Oxo-Meristoyl-[Acyl-Carrier Protein] Reductase (EC 1.1.1.100, 2.3.1.85, 2.3.1.86), encoded by fll:EI427_03530 or mesq:C7H62_0378 or lpn:lpg1395 or smul:SMUL_3179 or aalg:AREALGSMS7_02895 or lpc:LPC_1699 or mcw:A8L33_07750.
- Hexanoyl-ACP + H+ + Malonyl-acyl-carrierprotein- <=> CO2 + 3-oxooctanoyl-acp + ACP in the cytosol. 3-oxo-octanoyl-[acyl-carrier protein] synthase (EC 2.3.1.179, 2.3.1.180, 2.3.1.41), encoded by lpn:lpg0102 or lph:LPV_1513 or lpc:LPC_2983 or lpc:LPC_1412 or fjo:Fjoh_4313 or lpc:LPC_2982.
- (R)-3-Hydroxyoctanoyl-[acyl-carrier protein] + NADP <=> 3-oxooctanoyl-acp + NADPH + H+ in the cytosol. (3R)-3-Hydroxyoctanoyl-[acyl-carrier-protein]:NADP+ oxidoreductase (EC 1.1.1.100, 2.3.1.85, 2.3.1.86), encoded by fll:EI427_03530 or mesq:C7H62_0378 or lpn:lpg1395 or smul:SMUL_3179 or aalg:AREALGSMS7_02895 or lpc:LPC_1699 or mcw:A8L33_07750.
- Malonyl-acyl-carrierprotein- + Acetyl-ACP <=> CO2 + Acetoacetyl-ACP + ACP in the cytosol. Acetoacetyl-[Acyl-Carrier Protein] Synthase (EC 2.3.1.179, 2.3.1.180, 2.3.1.41), encoded by lpn:lpg0102 or lph:LPV_1513 or lpc:LPC_2983 or lpc:LPC_1412 or fjo:Fjoh_4313 or lpc:LPC_2982.
- (R)-3-Hydroxybutanoyl-[acyl-carrier protein] + NADP <=> Acetoacetyl-ACP + NADPH in the cytosol. (3R)-3-Hydroxybutanoyl-[acyl-carrier protein]:NADP+ oxidoreductase (EC 1.1.1.100, 2.3.1.85, 2.3.1.86), encoded by fll:EI427_03530 or mesq:C7H62_0378 or lpn:lpg1395 or smul:SMUL_3179 or aalg:AREALGSMS7_02895 or lpc:LPC_1699 or mcw:A8L33_07750.
- Decanoyl-ACP + Malonyl-acyl-carrierprotein- <=> CO2 + 3-oxododecanoyl-acp + ACP in the cytosol. 3-oxo-dodecanoyl-[acyl-carrier protein] synthase (EC 2.3.1.179, 2.3.1.180, 2.3.1.41), encoded by lpn:lpg0102 or lph:LPV_1513 or lpc:LPC_2983 or lpc:LPC_1412 or fjo:Fjoh_4313 or lpc:LPC_2982.
- D-3-Hydroxydodecanoyl-[acp] + NADP <=> 3-oxododecanoyl-acp + NADPH in the cytosol. 3-Oxo-Dodecanoyl-[Acyl-Carrier Protein] Reductase (EC 1.1.1.100, 2.3.1.85, 2.3.1.86), encoded by fll:EI427_03530 or mesq:C7H62_0378 or lpn:lpg1395 or smul:SMUL_3179 or aalg:AREALGSMS7_02895 or lpc:LPC_1699 or mcw:A8L33_07750.
- hexadecanoyl-acp + H+ + Malonyl-acyl-carrierprotein- <=> 3-Oxostearoyl-[acp] + CO2 + ACP in the cytosol. 3-Oxoacyl-[Acyl-Carrier-Protein] Synthase Homolog (EC 2.3.1.-, 2.3.1.179, 2.3.1.41), encoded by lpn:lpg0102 or lph:LPV_1513 or lpc:LPC_2983 or lpc:LPC_1412 or fjo:Fjoh_4313 or lpc:LPC_2982.
- H+ + Malonyl-CoA + ACP <=> CoA + Malonyl-acyl-carrierprotein- in the cytosol. FabD (EC 2.3.1.39, 2.3.1.85, 2.3.1.86), encoded by lpa:lpa_03544 or lpc:LPC_0810.
- Palmitate + ATP + CoA => PPi + AMP + Palmitoyl-CoA + H+ in the cytosol. Acyl-Coenzyme A Ligase (EC 6.2.1.3), encoded by lpc:LPC_1697 or lpc:LPC_0976 or lpc:LPC_2334.
- NADP + Myristoyl-ACP <=> (2E)-Tetradecenoyl-[acp] + NADPH + 2 H+ in the cytosol. C-acyltransferase(decarboxylating, oxoacyl- and enoyl-reducing and (EC 1.3.1.10, 2.3.1.85), encoded by lpa:lpa_00572 or lpu:LPE509_01331.
- HMA <=> H2O + (2E)-Tetradecenoyl-[acp] in the cytosol. Fatty-Acid Synthase (EC 2.3.1.85, 2.3.1.86, 4.2.1.59), encoded by lph:LPV_0612 or lagl:BEN83_06385.
- NAD + Myristoyl-ACP <=> NADH + 2 H+ + (2E)-Tetradecenoyl-[acp] in the cytosol. C-acyltransferase(decarboxylating, oxoacyl- and enoyl-reducing) (EC 1.3.1.9, 2.3.1.86), encoded by lpu:LPE509_01331.
- (R)-3-Hydroxyoctanoyl-[acyl-carrier protein] <=> H2O + (2E)-Octenoyl-[acp] in the cytosol. Fatty-Acid Synthase (EC 2.3.1.85, 2.3.1.86, 4.2.1.58), encoded by lph:LPV_0612 or lagl:BEN83_06385.
- (2E)-Octenoyl-[acp] + NADPH + H+ <=> NADP + Octanoyl-ACP in the cytosol. Enoyl-[Acyl-Carrier-Protein] Reductase (Nadph) (N-C8:0) (EC 1.3.1.10, 1.3.1.39, 2.3.1.85), encoded by lpa:lpa_00572 or lpu:LPE509_01331.
- NAD + Octanoyl-ACP <=> NADH + H+ + (2E)-Octenoyl-[acp] in the cytosol. Trans Oct-2-Enoyl-[Acp] Reductase (EC 1.3.1.9, 2.3.1.86), encoded by lpu:LPE509_01331.
- D-3-Hydroxyhexanoyl-[acp] <=> H2O + (2E)-Hexenoyl-[acp] in the cytosol. Fatty-Acid Synthase (EC 2.3.1.85, 2.3.1.86, 4.2.1.58), encoded by lph:LPV_0612 or lagl:BEN83_06385.
- (2E)-Hexenoyl-[acp] + NADPH + H+ <=> NADP + Hexanoyl-ACP in the cytosol. Enoyl-[Acyl-Carrier-Protein] Reductase (Nadph) (N-C6:0) (EC 1.3.1.10, 1.3.1.39, 2.3.1.85), encoded by lpa:lpa_00572 or lpu:LPE509_01331.
- NAD + Hexanoyl-ACP <=> NADH + H+ + (2E)-Hexenoyl-[acp] in the cytosol. Trans Hex-2-Enoyl-[Acp]-Reductase (EC 1.3.1.9, 2.3.1.86), encoded by lpu:LPE509_01331.
- (R)-3-Hydroxydecanoyl-[acyl-carrier protein] <=> H2O + H+ + (2E)-Decenoyl-[acp] in the cytosol. Fatty-Acid Synthase (EC 2.3.1.85, 2.3.1.86, 4.2.1.58), encoded by lph:LPV_0612 or lagl:BEN83_06385.
- (2E)-Decenoyl-[acp] + NADPH + 2 H+ <=> NADP + Decanoyl-ACP in the cytosol. Enoyl-[Acyl-Carrier-Protein] Reductase (Nadph) (N-C10:0) (EC 1.3.1.10, 2.3.1.85), encoded by lpa:lpa_00572 or lpu:LPE509_01331.
- NAD + Decanoyl-ACP <=> NADH + 2 H+ + (2E)-Decenoyl-[acp] in the cytosol. 2enoyl-acp reductase (c10:0) (EC 1.3.1.9, 2.3.1.86), encoded by lpu:LPE509_01331.
- (R)-3-Hydroxybutanoyl-[acyl-carrier protein] <=> H2O + But-2-enoyl-[acyl-carrier protein] in the cytosol. Crotonoyl-[Acyl-Carrier-Protein] Hydratase (EC 4.2.1.58), encoded by lph:LPV_0612 or lagl:BEN83_06385.
- But-2-enoyl-[acyl-carrier protein] + NADPH + 2 H+ <=> NADP + Butyryl-ACP in the cytosol. Enoyl-[Acyl-Carrier-Protein] Reductase (Nadph) (N-C4:0) (EC 1.3.1.10), encoded by lpa:lpa_00572 or lpu:LPE509_01331.
- NAD + Butyryl-ACP <=> NADH + 2 H+ + But-2-enoyl-[acyl-carrier protein] in the cytosol. 2enoyl-acp reductase (c4:0) (EC 1.3.1.9, 2.3.1.86), encoded by lpu:LPE509_01331.
- D-3-Hydroxydodecanoyl-[acp] <=> H2O + (2E)-Dodecenoyl-[acp] in the cytosol. Fatty-Acid Synthase (EC 2.3.1.85, 2.3.1.86, 4.2.1.58), encoded by lph:LPV_0612 or lagl:BEN83_06385.
- (2E)-Dodecenoyl-[acp] + NADPH + 2 H+ <=> NADP + Dodecanoyl-ACP in the cytosol. Enoyl-[Acyl-Carrier-Protein] Reductase (Nadph) (N-C12:0) (EC 1.3.1.10, 1.3.1.39, 2.3.1.85), encoded by lpa:lpa_00572 or lpu:LPE509_01331.
- NAD + Dodecanoyl-ACP <=> NADH + 2 H+ + (2E)-Dodecenoyl-[acp] in the cytosol. Trans Dodec-2-Enoyl-[Acp] Reductase (EC 1.3.1.9, 2.3.1.86), encoded by lpu:LPE509_01331.
- 2 H+ + R-3-hydroxypalmitoyl-acyl-carrierprotein- <=> H2O + (2E)-Hexadecenoyl-[acp] in the cytosol. Fatty-Acid Synthase (EC 2.3.1.85, 2.3.1.86, 4.2.1.61), encoded by lph:LPV_0612 or lagl:BEN83_06385.
- (2E)-Hexadecenoyl-[acp] + NADPH + H+ <=> NADP + hexadecanoyl-acp in the cytosol. Hexadecanoyl-[Acyl-Carrier Protein:Malonyl-Coa (EC 1.3.1.10, 2.3.1.85), encoded by lpa:lpa_00572 or lpu:LPE509_01331.
- NAD + hexadecanoyl-acp <=> NADH + H+ + (2E)-Hexadecenoyl-[acp] in the cytosol. 2enoyl-acp reductase (c16:0) (EC 1.3.1.9, 2.3.1.86), encoded by lpu:LPE509_01331.
- ATP + Acetyl-CoA + H2CO3 => ADP + Phosphate + H+ + Malonyl-CoA in the cytosol. ACCOACr (EC 6.4.1.2), encoded by lpc:LPC_2880 or lku:APS55_04015 or lph:LPV_1453 or lpc:LPC_2507 or lpc:LPC_2881.